# Biosynthesis of secondary metabolites - Yersinia pestis 91001 (biovar Microtus) (part 2 of 3)
KEGG pathway ypm01110
Organism: Yersinia pestis 91001 (biovar Microtus) (Prokaryotes > Bacteria > Enterobacteria > Yersinia)
Projected from a reference pathway through KEGG orthologs, so not all of it need apply to this organism.

## Phenylalanine biosynthesis, chorismate => phenylpyruvate => phenylalanine (module M00024, complete in this genome)
Step 1: Chorismate <=> Prephenate (R01715, EC 5.4.99.5). Catalysed by chorismate mutase: pheA2 (YP_1243); chorismate mutase / prephenate dehydratase: pheA1 (YP_0400); chorismate mutase / prephenate dehydrogenase: tyrA (YP_0399).
Step 2: Prephenate <=> Phenylpyruvate. Prephenate <=> Phenylpyruvate + H2O + CO2 (R01373, EC 4.2.1.51, 4.2.1.91). Catalysed by cyclohexadienyl dehydratase: artI1 (YP_0344); chorismate mutase / prephenate dehydratase: pheA1.
Step 3: Phenylpyruvate <=> L-Phenylalanine. L-Phenylalanine + 2-Oxoglutarate <=> Phenylpyruvate + L-Glutamate (R00694, EC 2.6.1.1, 2.6.1.57, 2.6.1.9). Catalysed by aspartate aminotransferase: aspC (YP_1183); histidinol-phosphate aminotransferase: hisC; aromatic-amino-acid transaminase: tyrB (YP_0477).

## Cysteine biosynthesis, serine => cysteine (module M00021, complete in this genome)
Step 1: L-Serine <=> O-Acetyl-L-serine. L-Serine + Acetyl-CoA <=> O-Acetyl-L-serine + CoA (R00586, EC 2.3.1.30). Catalysed by serine O-acetyltransferase: cysE (YP_0070).
Step 2: O-Acetyl-L-serine + Hydrogen sulfide <=> L-Cysteine. O-Acetyl-L-serine + Hydrogen sulfide <=> L-Cysteine + Acetate (R00897, EC 2.5.1.47). Catalysed by cysteine synthase: cysK1 (YP_0784), cysK2 (YP_2617), cysM2 (YP_3381).

## C5 isoprenoid biosynthesis, non-mevalonate pathway (module M00096, partly present)
Step 1: D-Glyceraldehyde 3-phosphate + Pyruvate <=> 1-Deoxy-D-xylulose 5-phosphate. Pyruvate + D-Glyceraldehyde 3-phosphate <=> 1-Deoxy-D-xylulose 5-phosphate + CO2 (R05636, EC 2.2.1.7). Catalysed by 1-deoxy-D-xylulose-5-phosphate synthase: dxs (YP_0754).
Step 2: 1-Deoxy-D-xylulose 5-phosphate <=> 2-C-Methyl-D-erythritol 4-phosphate. 2-C-Methyl-D-erythritol 4-phosphate + NADP+ <=> 1-Deoxy-D-xylulose 5-phosphate + NADPH + H+ (R05688, EC 1.1.1.267). Catalysed by 1-deoxy-D-xylulose-5-phosphate reductoisomerase: dxr (YP_2802).
Step 3: 2-C-Methyl-D-erythritol 4-phosphate <=> 4-(Cytidine 5'-diphospho)-2-C-methyl-D-erythritol. 2-C-Methyl-D-erythritol 4-phosphate + CTP <=> 4-(Cytidine 5'-diphospho)-2-C-methyl-D-erythritol + Diphosphate (R05633, EC 2.7.7.60). Catalysed by 2-C-methyl-D-erythritol 4-phosphate cytidylyltransferase: ispD (YP_0326).
Step 4: 4-(Cytidine 5'-diphospho)-2-C-methyl-D-erythritol <=> 2-Phospho-4-(cytidine 5'-diphospho)-2-C-methyl-D-erythritol. 4-(Cytidine 5'-diphospho)-2-C-methyl-D-erythritol + ATP <=> 2-Phospho-4-(cytidine 5'-diphospho)-2-C-methyl-D-erythritol + ADP (R05634, EC 2.7.1.148). Catalysed by 4-diphosphocytidyl-2-C-methyl-D-erythritol kinase: ipk (YP_1862).
Step 5: 2-Phospho-4-(cytidine 5'-diphospho)-2-C-methyl-D-erythritol <=> 2-C-Methyl-D-erythritol 2,4-cyclodiphosphate. 2-Phospho-4-(cytidine 5'-diphospho)-2-C-methyl-D-erythritol <=> 2-C-Methyl-D-erythritol 2,4-cyclodiphosphate + CMP (R05637, EC 4.6.1.12). Catalysed by 2-C-methyl-D-erythritol 2,4-cyclodiphosphate synthase: ispF (YP_0327).
Step 6: 2-C-Methyl-D-erythritol 2,4-cyclodiphosphate <=> 1-Hydroxy-2-methyl-2-butenyl 4-diphosphate. 2-C-Methyl-D-erythritol 2,4-cyclodiphosphate + 2 Reduced ferredoxin <=> 1-Hydroxy-2-methyl-2-butenyl 4-diphosphate + H2O + 2 Oxidized ferredoxin (R08689, EC 1.17.7.1). Catalysed by (E)-4-hydroxy-3-methylbut-2-enyl-diphosphate synthase: gcpE (YP_2745). Alternatively: 1-Hydroxy-2-methyl-2-butenyl 4-diphosphate + H2O + Oxidized flavodoxin <=> 2-C-Methyl-D-erythritol 2,4-cyclodiphosphate + Reduced flavodoxin (R10859, EC 1.17.7.3). Catalysed by (E)-4-hydroxy-3-methylbut-2-enyl-diphosphate synthase: gcpE.
Step 7: 1-Hydroxy-2-methyl-2-butenyl 4-diphosphate <=> Isopentenyl diphosphate. 1-Hydroxy-2-methyl-2-butenyl 4-diphosphate + 2 Reduced ferredoxin + 2 H+ <=> Isopentenyl diphosphate + 2 Oxidized ferredoxin + H2O (R05884, EC 1.17.7.4). Catalysed by 4-hydroxy-3-methylbut-2-en-1-yl diphosphate reductase: lytB (YP_3702).
Step 8: Isopentenyl diphosphate <=> Dimethylallyl diphosphate. Reaction R01123. No gene is listed for this step.

## Lysine biosynthesis, DAP aminotransferase pathway, aspartate => lysine (module M00527, partly present)
Step 1: L-Aspartate <=> 4-Phospho-L-aspartate. Reaction R00480 (lysC2, thrA, metL), as in step 1 of module M00018.
Step 2: 4-Phospho-L-aspartate <=> L-Aspartate 4-semialdehyde. Reaction R02291 (asd2), as in step 2 of module M00018.
Step 3: L-Aspartate 4-semialdehyde <=> (2S,4S)-4-Hydroxy-2,3,4,5-tetrahydrodipicolinate. L-Aspartate 4-semialdehyde + Pyruvate <=> (2S,4S)-4-Hydroxy-2,3,4,5-tetrahydrodipicolinate + H2O (R10147, EC 4.3.3.7). Catalysed by 4-hydroxy-tetrahydrodipicolinate synthase: dapA2 (YP_2684).
Step 4: (2S,4S)-4-Hydroxy-2,3,4,5-tetrahydrodipicolinate <=> 2,3,4,5-Tetrahydrodipicolinate. 2,3,4,5-Tetrahydrodipicolinate + NAD+ + H2O <=> (2S,4S)-4-Hydroxy-2,3,4,5-tetrahydrodipicolinate + NADH + H+ (R04198, EC 1.17.1.8). Catalysed by 4-hydroxy-tetrahydrodipicolinate reductase: dapB (YP_3699). Alternatively: 2,3,4,5-Tetrahydrodipicolinate + NADP+ + H2O <=> (2S,4S)-4-Hydroxy-2,3,4,5-tetrahydrodipicolinate + NADPH + H+ (R04199, EC 1.17.1.8). Catalysed by 4-hydroxy-tetrahydrodipicolinate reductase: dapB.
Step 5: 2,3,4,5-Tetrahydrodipicolinate <=> LL-2,6-Diaminoheptanedioate. Reaction R07613. No gene is listed for this step.
Step 6: LL-2,6-Diaminoheptanedioate <=> meso-2,6-Diaminoheptanedioate (R02735, EC 5.1.1.7). Catalysed by diaminopimelate epimerase: dapF (YP_3202).
Step 7: meso-2,6-Diaminoheptanedioate <=> L-Lysine. meso-2,6-Diaminoheptanedioate <=> L-Lysine + CO2 (R00451, EC 4.1.1.20). Catalysed by diaminopimelate decarboxylase: lysA (YP_2861).

## Ornithine-ammonia cycle (module M00978, partly present)
Step 1: Ammonia <=> L-Glutamine. ATP + L-Glutamate + Ammonia <=> ADP + Orthophosphate + L-Glutamine (R00253, EC 6.3.1.2). Catalysed by glutamine synthetase: glnA (YP_0025).
Step 2: L-Glutamine <=> Carbamoyl phosphate. 2 ATP + L-Glutamine + HCO3- + H2O <=> 2 ADP + Orthophosphate + L-Glutamate + Carbamoyl phosphate (R00575, EC 6.3.5.5). Catalysed by carbamoyl-phosphate synthase large subunit: carB (YP_3697); carbamoyl-phosphate synthase small subunit: carA (YP_3698).
Step 3: Carbamoyl phosphate <=> L-Citrulline. Carbamoyl phosphate + L-Ornithine <=> Orthophosphate + L-Citrulline (R01398, EC 2.1.3.3). Catalysed by ornithine carbamoyltransferase: argI (YP_0638).
Step 4: L-Citrulline <=> N-(L-Arginino)succinate. ATP + L-Citrulline + L-Aspartate <=> AMP + Diphosphate + N-(L-Arginino)succinate (R01954, EC 6.3.4.5). Catalysed by argininosuccinate synthase: argG (YP_1458).
Step 5: N-(L-Arginino)succinate <=> L-Arginine. N-(L-Arginino)succinate <=> Fumarate + L-Arginine (R01086, EC 4.3.2.1). Catalysed by argininosuccinate lyase: argH (YP_3125).
Step 6: L-Arginine <=> CO2 + Ammonia. Reaction R13308. No gene is listed for this step.

## Trehalose biosynthesis, D-glucose-1P => trehalose (module M00565, partly present)
Step 1: D-Glucose 1-phosphate <=> ADP-glucose. ATP + D-Glucose 1-phosphate <=> Diphosphate + ADP-glucose (R00948, EC 2.7.7.27). Catalysed by glucose-1-phosphate adenylyltransferase: glgC (YP_3302).
Step 2: ADP-glucose <=> Amylose. ADP-glucose + Amylose <=> ADP + Amylose (R02421, EC 2.4.1.21). Catalysed by starch synthase: glgA (YP_3301).
Step 3: Amylose <=> Starch (R02110, EC 2.4.1.18). Catalysed by 1,4-alpha-glucan branching enzyme: glgB (YP_3304).
Step 4: Starch <=> Maltodextrin. Reaction R11261. No gene is listed for this step.
Step 5: Maltodextrin <=> 1-alpha-D-[(1->4)-alpha-D-Glucosyl](n-1)-alpha-D-glucopyranoside. Reaction R01824. No gene is listed for this step.
Step 6: 1-alpha-D-[(1->4)-alpha-D-Glucosyl](n-1)-alpha-D-glucopyranoside <=> alpha,alpha-Trehalose. Reaction R11256. No gene is listed for this step.

## Aerobactin biosynthesis, lysine => aerobactin (module M00918, partly present)
Step 1: L-Lysine <=> N6-Hydroxy-L-lysine. L-Lysine + Oxygen + NADPH + H+ <=> N6-Hydroxy-L-lysine + NADP+ + H2O (R00448, EC 1.14.13.59). Catalysed by lysine N6-hydroxylase: iucD (YP_3447).
Step 2: N6-Hydroxy-L-lysine <=> N6-Acetyl-N6-hydroxy-L-lysine. Acetyl-CoA + N6-Hydroxy-L-lysine <=> CoA + N6-Acetyl-N6-hydroxy-L-lysine (R03168, EC 2.3.1.102). Catalysed by acetyl CoA:N6-hydroxylysine acetyl transferase: iucB (YP_3449).
Step 3: N6-Acetyl-N6-hydroxy-L-lysine + Citrate <=> N2-Citryl-N6-acetyl-N6-hydroxy-L-lysine. Reaction R10090. No gene is listed for this step.
Step 4: N2-Citryl-N6-acetyl-N6-hydroxy-L-lysine <=> Aerobactin. N2-Citryl-N6-acetyl-N6-hydroxy-L-lysine + N6-Acetyl-N6-hydroxy-L-lysine + ATP <=> Aerobactin + AMP + Diphosphate (R10091, EC 6.3.2.39). Catalysed by aerobactin synthase: iucC (YP_3448).

## C10-C20 isoprenoid biosynthesis, bacteria (module M00364, partly present)
Step 1: Dimethylallyl diphosphate + Isopentenyl diphosphate <=> Geranyl diphosphate. Dimethylallyl diphosphate + Isopentenyl diphosphate <=> Diphosphate + Geranyl diphosphate (R01658, EC 2.5.1.1). Catalysed by farnesyl diphosphate synthase: ispA (YP_0755).
Step 2: Geranyl diphosphate + Isopentenyl diphosphate <=> trans,trans-Farnesyl diphosphate. Geranyl diphosphate + Isopentenyl diphosphate <=> Diphosphate + trans,trans-Farnesyl diphosphate (R02003, EC 2.5.1.10). Catalysed by farnesyl diphosphate synthase: ispA.
Step 3: trans,trans-Farnesyl diphosphate + Isopentenyl diphosphate <=> Geranylgeranyl diphosphate. Reaction R02061. No gene is listed for this step.

## dTDP-L-Rha biosynthesis, Glc-1P => dTDP-L-Rha (module M00793, partly present)
Step 1: D-Glucose 1-phosphate <=> dTDP-glucose. dTTP + D-Glucose 1-phosphate <=> Diphosphate + dTDP-glucose (R02328, EC 2.7.7.24). Catalysed by glucose-1-phosphate thymidylyltransferase: rffH (YP_3184).
Step 2: dTDP-glucose <=> dTDP-4-oxo-6-deoxy-D-glucose. dTDP-glucose <=> dTDP-4-oxo-6-deoxy-D-glucose + H2O (R06513, EC 4.2.1.46). Catalysed by dTDP-glucose 4,6-dehydratase: rffG (YP_3183).
Step 3: dTDP-4-oxo-6-deoxy-D-glucose <=> dTDP-4-dehydro-beta-L-rhamnose. Reaction R06514. No gene is listed for this step.
Step 4: dTDP-4-dehydro-beta-L-rhamnose <=> dTDP-L-rhamnose. Reaction R02777. No gene is listed for this step.

## Further reactions
  3-Oxo-OPC8-CoA <=> OPC6-CoA. OPC6-CoA + Acetyl-CoA <=> CoA + 3-Oxo-OPC8-CoA (R07891, EC 2.3.1.16). Catalysed by acetyl-CoA acyltransferase: paaJ (YP_2418), fadA (YP_3281).
  3-Oxo-OPC6-CoA <=> OPC4-CoA. OPC4-CoA + Acetyl-CoA <=> CoA + 3-Oxo-OPC6-CoA (R07895, EC 2.3.1.16). Catalysed by acetyl-CoA acyltransferase: paaJ, fadA.
  3-Oxo-OPC4-CoA <=> (+)-7-Isojasmonic acid CoA. (+)-7-Isojasmonic acid CoA + Acetyl-CoA <=> CoA + 3-Oxo-OPC4-CoA (R07899, EC 2.3.1.16). Catalysed by acetyl-CoA acyltransferase: paaJ, fadA.
  Acetyl-CoA <=> Acetoacetyl-CoA. 2 Acetyl-CoA <=> CoA + Acetoacetyl-CoA (R00238, EC 2.3.1.16). Catalysed by acetyl-CoA acyltransferase: paaJ, fadA.
  Acetoacetyl-CoA + Acetyl-CoA <=> (S)-3-Hydroxy-3-methylglutaryl-CoA. (S)-3-Hydroxy-3-methylglutaryl-CoA + CoA <=> Acetyl-CoA + H2O + Acetoacetyl-CoA (R01978, EC 2.3.3.10). Catalysed by hydroxymethylglutaryl-CoA synthase: pksG (YP_1349).
  trans-Anhydromevalonate 5-phosphate <=> Isopentenyl phosphate. trans-Anhydromevalonate 5-phosphate <=> Isopentenyl phosphate + CO2 (R12895, EC 4.1.1.126). Catalysed by flavin prenyltransferase: ubiX.
  2-Phosphoglycolate <=> Glycolate. 2-Phosphoglycolate + H2O <=> Glycolate + Orthophosphate (R01334, EC 3.1.3.18). Catalysed by phosphoglycolate phosphatase: gph (YP_0158).
  Hydrogen peroxide <=> Oxygen. 2 Hydrogen peroxide <=> Oxygen + 2 H2O (R00009, EC 1.11.1.6). Catalysed by catalase: katA (YP_0931).
  Glyoxylate + L-Glutamate <=> 2-Oxoglutarate + Glycine. Glycine + 2-Oxoglutarate <=> Glyoxylate + L-Glutamate (R00372, EC 2.6.1.-). Catalysed by 2-aminoadipate transaminase: aRO81 (YP_1678).
  Glycine <=> L-Serine. 5,10-Methylenetetrahydrofolate + Glycine + H2O <=> Tetrahydrofolate + L-Serine (R00945, EC 2.1.2.1). Catalysed by glycine hydroxymethyltransferase: glyA (YP_2548).
  Hydroxypyruvate <=> D-Glycerate. D-Glycerate + NAD+ <=> Hydroxypyruvate + NADH + H+ (R01388, EC 1.1.1.81). Catalysed by glyoxylate/hydroxypyruvate/2-ketogluconate reductase: ldhA3 (YP_3988).
  Hydroxypyruvate <=> D-Glycerate. D-Glycerate + NADP+ <=> Hydroxypyruvate + NADPH + H+ (R01392, EC 1.1.1.79, 1.1.1.81). Catalysed by glyoxylate/hydroxypyruvate/2-ketogluconate reductase: ldhA3.
  Glycine <=> Ammonia. Glycine + Tetrahydrofolate + NAD+ <=> 5,10-Methylenetetrahydrofolate + Ammonia + CO2 + NADH + H+ (R01221, EC 1.4.1.27). Catalysed by glycine cleavage system P protein (glycine dehydrogenase): gcvP (YP_3602); dihydrolipoyl dehydrogenase: lpdA (YP_0268), lpd (YP_3131); glycine cleavage system T protein (aminomethyltransferase): gcvT (YP_3604); glycine cleavage system H protein: gcsH (YP_3603).
  3,4-Dihydroxy-L-phenylalanine <=> 4,5-seco-Dopa. 3,4-Dihydroxy-L-phenylalanine + Oxygen <=> 4,5-seco-Dopa (R08836, EC 1.13.11.-). Catalysed by 4,5-DOPA dioxygenase extradiol: YP_2974.
  D-Fructose 6-phosphate <=> D-Mannose 6-phosphate. D-Mannose 6-phosphate <=> D-Fructose 6-phosphate (R00772, EC 5.3.1.8). Catalysed by mannose-6-phosphate isomerase: manA (YP_2060).
  D-Mannose 6-phosphate <=> D-Mannose 1-phosphate (R01818, EC 5.4.2.8). Catalysed by phosphomannomutase: manB1 (YP_0829), manB2 (YP_2298).
  Anthraniloyl-CoA <=> 2-Methylquinolin-4-ol. Anthraniloyl-CoA + 2 Malonyl-CoA <=> 2-Methylquinolin-4-ol + 3 CO2 + 3 CoA (R12049, EC 2.3.1.-). Catalysed by acyl carrier protein: acpP3 (YP_2254).
  Indoleglycerol phosphate <=> Indole. Indoleglycerol phosphate <=> Indole + D-Glyceraldehyde 3-phosphate (R02340, EC 4.2.1.20). Catalysed by tryptophan synthase alpha chain: trpA; tryptophan synthase beta chain: trpB.
  L-Methionine <=> S-Adenosyl-L-methionine. Orthophosphate + Diphosphate + S-Adenosyl-L-methionine <=> ATP + L-Methionine + H2O (R00177, EC 2.5.1.6). Catalysed by S-adenosylmethionine synthetase: metK (YP_3512).
  L-Tryptophan <=> Tryptamine. L-Tryptophan <=> Tryptamine + CO2 (R00685, EC 4.1.1.105, 4.1.1.28). Catalysed by aromatic-L-amino-acid/L-tryptophan decarboxylase: dcd1 (YP_0943).
  Prephenate <=> L-Arogenate. Oxaloacetate + L-Arogenate <=> L-Aspartate + Prephenate (R01731, EC 2.6.1.57). Catalysed by aromatic-amino-acid transaminase: tyrB.
  L-Arogenate <=> L-Phenylalanine. L-Arogenate <=> L-Phenylalanine + H2O + CO2 (R00691, EC 4.2.1.51, 4.2.1.91). Catalysed by cyclohexadienyl dehydratase: artI1; chorismate mutase / prephenate dehydratase: pheA1.
  L-Lysine <=> Cadaverine. L-Lysine <=> Cadaverine + CO2 (R00462, EC 4.1.1.18). Catalysed by lysine decarboxylase: ysuJ (YP_1418).
  Cadaverine => N-Hydroxycadaverine. Cadaverine + FADH2 + Oxygen <=> N-Hydroxycadaverine + FAD + H2O (R13598, EC 1.14.13.-). Catalysed by putrescine/cadaverine/1,3-diaminopropane N-hydroxylase: alcA (YP_1419).
  N-Hydroxycadaverine => N1-Hydroxy-N1-succinylcadaverine. N-Hydroxycadaverine + Succinyl-CoA <=> N1-Hydroxy-N1-succinylcadaverine + CoA (R13599, EC 2.3.1.-). Catalysed by hydroxycadaverine acyltransferase: alcB (YP_1420).
  L-Glutamate + L-Cysteine => gamma-L-Glutamyl-L-cysteine. ATP + L-Glutamate + L-Cysteine <=> ADP + Orthophosphate + gamma-L-Glutamyl-L-cysteine (R00894, EC 6.3.2.2). Catalysed by glutamate---cysteine ligase: gshA (YP_0385).
  trans,trans-Farnesyl diphosphate <=> di-trans,poly-cis-Undecaprenyl diphosphate. trans,trans-Farnesyl diphosphate + 8 Isopentenyl diphosphate <=> di-trans,poly-cis-Undecaprenyl diphosphate + 8 Diphosphate (R06447, EC 2.5.1.31). Catalysed by undecaprenyl diphosphate synthase: uppS (YP_2801).
  trans,trans-Farnesyl diphosphate <=> all-trans-Octaprenyl diphosphate. trans,trans-Farnesyl diphosphate + 5 Isopentenyl diphosphate <=> all-trans-Octaprenyl diphosphate + 5 Diphosphate (R09248, EC 2.5.1.90). Catalysed by octaprenyl-diphosphate synthase: ispB (YP_0570).
  Acyl-carrier protein + Malonyl-CoA <=> Malonyl-[acyl-carrier protein]. Malonyl-CoA + Acyl-carrier protein <=> CoA + Malonyl-[acyl-carrier protein] (R01626, EC 2.3.1.39). Catalysed by [acyl-carrier-protein] S-malonyltransferase: fabD1 (YP_1355), fabD2 (YP_2256).
  Acetyl-CoA <=> Malonyl-CoA. ATP + Acetyl-CoA + HCO3- <=> ADP + Orthophosphate + Malonyl-CoA (R00742, EC 6.4.1.2). Catalysed by acetyl-CoA carboxylase, biotin carboxylase subunit: accC2 (YP_3888); acetyl-CoA carboxylase carboxyl transferase subunit alpha: accA (YP_2790); acetyl-CoA carboxylase carboxyl transferase subunit beta: accD (YP_2396); acetyl-CoA carboxylase biotin carboxyl carrier protein: accB (YP_3887).
  Acetate <=> Acetyl-CoA. ATP + Acetate + CoA <=> AMP + Diphosphate + Acetyl-CoA (R00235, EC 6.2.1.1). Catalysed by acetyl-CoA synthetase: acs (YP_0406).
  Propanoyl-CoA + Acetyl-CoA <=> 2-Methylacetoacetyl-CoA. Propanoyl-CoA + Acetyl-CoA <=> CoA + 2-Methylacetoacetyl-CoA (R00927, EC 2.3.1.16). Catalysed by acetyl-CoA acyltransferase: paaJ, fadA.
  cis-beta-D-Glucosyl-2-hydroxycinnamate <=> cis-2-Hydroxycinnamate. cis-beta-D-Glucosyl-2-hydroxycinnamate + H2O <=> cis-2-Hydroxycinnamate + D-Glucose (R04998, EC 3.2.1.21). Catalysed by beta-glucosidase: bglB (YP_1160), bglX2 (YP_2934).
  Malonyl-CoA <=> Dodecanoyl-[acyl-carrier protein]. Malonyl-CoA + Acetyl-CoA <=> Dodecanoyl-[acyl-carrier protein] (R11671). Catalysed by 3-oxoacyl-[acyl-carrier protein] reductase: fabG6 (YP_1348), fabG10 (YP_2255); [acyl-carrier-protein] S-malonyltransferase: fabD1, fabD2.
  L-Aspartate <=> Oxaloacetate. L-Aspartate + 2-Oxoglutarate <=> Oxaloacetate + L-Glutamate (R00355, EC 2.6.1.1). Catalysed by aspartate aminotransferase: aspC.
  Oxaloacetate <=> Phosphoenolpyruvate. ATP + Oxaloacetate <=> ADP + Phosphoenolpyruvate + CO2 (R00341, EC 4.1.1.49). Catalysed by phosphoenolpyruvate carboxykinase (ATP): pckA (YP_0139).
  Phosphoenolpyruvate + Glycerone <=> Pyruvate + Glycerone phosphate (R01012, EC 2.7.1.121). Catalysed by phosphoenolpyruvate---glycerone phosphotransferase subunit DhaK: dAK1_1 (YP_0337).
  Pyruvate <=> Phosphoenolpyruvate. ATP + Pyruvate + H2O <=> AMP + Phosphoenolpyruvate + Orthophosphate (R00199, EC 2.7.9.2). Catalysed by pyruvate, water dikinase: ppsA (YP_2196).
  Pyruvate <=> Phosphoenolpyruvate. ATP + Pyruvate <=> ADP + Phosphoenolpyruvate (R00200, EC 2.7.1.40). Catalysed by pyruvate kinase: pykA (YP_1907), pykF (YP_2180).
  Pyruvate <=> Acetyl-CoA. Pyruvate + CoA + NAD+ <=> Acetyl-CoA + CO2 + NADH + H+ (R00209, EC 1.2.1.104). Catalysed by pyruvate dehydrogenase E1 component: aceE (YP_0265); dihydrolipoyl dehydrogenase: lpdA, lpd; pyruvate dehydrogenase E2 component (dihydrolipoyllysine-residue acetyltransferase): aceF (YP_0266).
  Pyruvate <=> Acetyl-CoA. 2 Reduced ferredoxin + Acetyl-CoA + CO2 + 2 H+ <=> 2 Oxidized ferredoxin + Pyruvate + CoA (R01196, EC 1.2.7.1). Catalysed by pyruvate-ferredoxin/flavodoxin oxidoreductase: nifJ (YP_2120).
  4-Coumarate <=> 4-Hydroxystyrene. 4-Coumarate <=> 4-Hydroxystyrene + CO2 (R02952, EC 4.1.1.102). Catalysed by flavin prenyltransferase: ubiX.
  Sinapyl alcohol <=> Syringyl lignin (R03919, EC 1.11.1.21). Catalysed by catalase-peroxidase: katG (YP_0367).
  3,4-Dihydroxy-L-phenylalanine <=> Dopamine. 3,4-Dihydroxy-L-phenylalanine <=> Dopamine + CO2 (R02080, EC 4.1.1.28). Catalysed by aromatic-L-amino-acid/L-tryptophan decarboxylase: dcd1.
  L-Tyrosine <=> 3-(4-Hydroxyphenyl)pyruvate. L-Tyrosine + 2-Oxoglutarate <=> 3-(4-Hydroxyphenyl)pyruvate + L-Glutamate (R00734, EC 2.6.1.1, 2.6.1.57, 2.6.1.9). Catalysed by aspartate aminotransferase: aspC; histidinol-phosphate aminotransferase: hisC; aromatic-amino-acid transaminase: tyrB.
  L-Tyrosine <=> Tyramine. L-Tyrosine <=> Tyramine + CO2 (R00736, EC 4.1.1.28). Catalysed by aromatic-L-amino-acid/L-tryptophan decarboxylase: dcd1.
  Coniferyl alcohol <=> Guaiacyl lignin (R02596, EC 1.11.1.21). Catalysed by catalase-peroxidase: katG.
  4-Coumaryl alcohol <=> p-Hydroxyphenyl lignin (R04007, EC 1.11.1.21). Catalysed by catalase-peroxidase: katG.
  Dimethylallyl diphosphate <=> tRNA containing 6-isopentenyladenosine. Dimethylallyl diphosphate + tRNA adenine <=> Diphosphate + tRNA containing 6-isopentenyladenosine (R01122, EC 2.5.1.75). Catalysed by tRNA dimethylallyltransferase: miaA (YP_0528).
  Dimethylallyl diphosphate <=> 1-Hydroxy-2-methyl-2-butenyl 4-diphosphate. Dimethylallyl diphosphate + 2 Oxidized ferredoxin + H2O <=> 1-Hydroxy-2-methyl-2-butenyl 4-diphosphate + 2 Reduced ferredoxin + 2 H+ (R08210, EC 1.17.7.4). Catalysed by 4-hydroxy-3-methylbut-2-en-1-yl diphosphate reductase: lytB.
  Menaquinone <=> Menaquinol. Menaquinone + H+ + NADH <=> Menaquinol + NAD+ (R02964, EC 1.6.5.2). Catalysed by NAD(P)H dehydrogenase (quinone): wrbA (YP_1536); NAD(P)H dehydrogenase (quinone): YP_1775.
  2,3-Dihydroxybenzoate <=> Enterochelin. 6 ATP + 3 2,3-Dihydroxybenzoate + 3 L-Serine <=> Enterochelin + 6 AMP + 6 Diphosphate (R07644, EC 6.3.2.14). Catalysed by enterobactin synthetase component D / holo-[acyl-carrier protein] synthase: ybtD (YP_1468).
  Isochorismate <=> Salicylate. Isochorismate <=> Salicylate + Pyruvate (R06602, EC 4.2.99.21). Catalysed by salicylate synthetase: ybtS (YP_1659).
  Phylloquinol <=> Phylloquinone. Phylloquinone + NADH + H+ <=> Phylloquinol + NAD+ (R03816, EC 1.6.5.2). Catalysed by NAD(P)H dehydrogenase (quinone): wrbA; NAD(P)H dehydrogenase (quinone): YP_1775.
  L-Valine <=> 3-Methyl-2-oxobutanoic acid. L-Valine + Pyruvate <=> 3-Methyl-2-oxobutanoic acid + L-Alanine (R01215, EC 2.6.1.66). Catalysed by valine--pyruvate aminotransferase: avtA3 (YP_3991); alanine-synthesizing transaminase: aat2 (YP_2369).
  2-Oxoglutarate <=> Succinyl-CoA. 2-Oxoglutarate + CoA + NAD+ <=> Succinyl-CoA + CO2 + NADH + H+ (R08549, EC 1.2.1.105). Catalysed by 2-oxoglutarate dehydrogenase E1 component: sucA (YP_1043); dihydrolipoyl dehydrogenase: lpdA, lpd; 2-oxoglutarate dehydrogenase E2 component (dihydrolipoamide succinyltransferase): sucB (YP_1042).
  L-Glutamate <=> 2-Oxoglutarate. 2 L-Glutamate + NADP+ <=> L-Glutamine + 2-Oxoglutarate + NADPH + H+ (R00114, EC 1.4.1.13). Catalysed by glutamate synthase (NADPH) large chain: gltB (YP_3811); glutamate synthase (NADPH) small chain: gltD2 (YP_3812).
  L-Glutamate <=> L-Glutamyl 5-phosphate. ATP + L-Glutamate <=> ADP + L-Glutamyl 5-phosphate (R00239, EC 2.7.2.11). Catalysed by glutamate 5-kinase: proB (YP_0711).
  L-Glutamate <=> N-Acetyl-L-glutamate. Acetyl-CoA + L-Glutamate <=> CoA + N-Acetyl-L-glutamate (R00259, EC 2.3.1.1). Catalysed by amino-acid N-acetyltransferase: argA (YP_2828).
  N-Acetyl-L-glutamate <=> N-Acetyl-L-glutamate 5-phosphate. ATP + N-Acetyl-L-glutamate <=> ADP + N-Acetyl-L-glutamate 5-phosphate (R02649, EC 2.7.2.8). Catalysed by acetylglutamate kinase: argB (YP_3124).
  Links L-2,4-Diaminobutanoate and 1,3-Diaminopropane. L-2,4-Diaminobutanoate <=> 1,3-Diaminopropane + CO2 (R07650, EC 4.1.1.86). Catalysed by L-2,4-diaminobutyrate decarboxylase: ysuJ.
  Uroporphyrinogen I <=> Coproporphyrinogen I. Uroporphyrinogen I <=> Coproporphyrinogen I + 4 CO2 (R04972, EC 4.1.1.37). Catalysed by uroporphyrinogen decarboxylase: hemE.
  Heme <=> Heme O. Heme + H2O + trans,trans-Farnesyl diphosphate <=> Heme O + Diphosphate (R07411, EC 2.5.1.141). Catalysed by heme o synthase: cyoE (YP_0763).
  3-Phospho-D-glycerate <=> 3-Phospho-D-glyceroyl phosphate. ATP + 3-Phospho-D-glycerate <=> ADP + 3-Phospho-D-glyceroyl phosphate (R01512, EC 2.7.2.3). Catalysed by phosphoglycerate kinase: pgk (YP_3519).
  3-Phospho-D-glycerate <=> 3-Phosphonooxypyruvate. 3-Phospho-D-glycerate + NAD+ <=> 3-Phosphonooxypyruvate + NADH + H+ (R01513, EC 1.1.1.95). Catalysed by D-3-phosphoglycerate dehydrogenase / 2-oxoglutarate reductase: serA1 (YP_1303), serA2 (YP_3611).
  L-Serine <=> Pyruvate. L-Serine <=> Pyruvate + Ammonia (R00220, EC 4.3.1.17, 4.3.1.19). Catalysed by L-serine dehydratase: sdaA (YP_1622); threonine dehydratase: ilvA (YP_3151), tdcB (YP_3997).
  L-Serine <=> O-Phospho-L-serine. O-Phospho-L-serine + H2O <=> L-Serine + Orthophosphate (R00582, EC 3.1.3.3). Catalysed by phosphoserine phosphatase: serB3 (YP_3740).
  O-Phospho-L-serine <=> 3-Phosphonooxypyruvate. O-Phospho-L-serine + 2-Oxoglutarate <=> 3-Phosphonooxypyruvate + L-Glutamate (R04173, EC 2.6.1.52). Catalysed by phosphoserine aminotransferase: serC (YP_1204).
  L-Cystathionine <=> L-Homocysteine. L-Cystathionine + H2O <=> L-Homocysteine + Ammonia + Pyruvate (R01286, EC 4.4.1.13). Catalysed by cysteine-S-conjugate beta-lyase: metC2 (YP_0433), metC3 (YP_2996); cysteine-S-conjugate beta-lyase: malY (YP_2630).
  L-Homocysteine <=> L-Methionine. 5-Methyltetrahydrofolate + L-Homocysteine <=> Tetrahydrofolate + L-Methionine (R00946, EC 2.1.1.13). Catalysed by 5-methyltetrahydrofolate--homocysteine methyltransferase: metH (YP_3084).
  2-(2'-Methylthio)ethylmalic acid <=> 3-(2'-Methylthio)ethylmalic acid (R08620, EC 4.2.1.170). Catalysed by 3-isopropylmalate/(R)-2-methylmalate dehydratase large subunit: leuC.
  2-Oxo-5-methylthiopentanoic acid <=> Homomethionine. 2-Oxo-5-methylthiopentanoic acid + L-Amino acid <=> Homomethionine + 2-Oxo acid (R08622, EC 2.6.1.-). Catalysed by branched-chain amino acid aminotransferase: ilvE.
  L-Homocysteine <=> L-Methionine. 5-Methyltetrahydropteroyltri-L-glutamate + L-Homocysteine <=> Tetrahydropteroyltri-L-glutamate + L-Methionine (R04405, EC 2.1.1.14). Catalysed by 5-methyltetrahydropteroyltriglutamate--homocysteine methyltransferase: metE (YP_3261).
  D-Glycerate <=> 2-Phospho-D-glycerate. D-Glycerate + ATP <=> 2-Phospho-D-glycerate + ADP (R08572, EC 2.7.1.165). Catalysed by glycerate 2-kinase: glxK (YP_3343).
  2-Phospho-D-glycerate <=> Phosphoenolpyruvate. 2-Phospho-D-glycerate <=> Phosphoenolpyruvate + H2O (R00658, EC 4.2.1.11). Catalysed by enolase 1/2/3: eno (YP_0310).
  2-Phospho-D-glycerate <=> 3-Phospho-D-glycerate (R01518, EC 5.4.2.11, 5.4.2.12). Catalysed by 2,3-bisphosphoglycerate-dependent phosphoglycerate mutase: gpmA (YP_1025); 2,3-bisphosphoglycerate-independent phosphoglycerate mutase: gpmI (YP_0064); 2,3-bisphosphoglycerate-dependent phosphoglycerate mutase: gpmB (YP_3728).
  Ammonia <=> L-Glutamine. L-Glutamine + H2O <=> L-Glutamate + Ammonia (R00256, EC 3.5.1.2, 6.3.5.5). Catalysed by glutaminase: glsA1 (YP_1682), glsA2 (YP_3492); carbamoyl-phosphate synthase large subunit: carB; carbamoyl-phosphate synthase small subunit: carA.
  L-Proline <=> (S)-1-Pyrroline-5-carboxylate. L-Proline + NAD+ <=> (S)-1-Pyrroline-5-carboxylate + NADH + H+ (R01248, EC 1.5.1.2). Catalysed by pyrroline-5-carboxylate reductase: proC (YP_3500).
  L-Proline <=> (S)-1-Pyrroline-5-carboxylate. L-Proline + NADP+ <=> (S)-1-Pyrroline-5-carboxylate + NADPH + H+ (R01251, EC 1.5.1.2). Catalysed by pyrroline-5-carboxylate reductase: proC.
  L-Proline <=> (S)-1-Pyrroline-5-carboxylate. L-Proline + Quinone <=> (S)-1-Pyrroline-5-carboxylate + Hydroquinone (R01253, EC 1.5.5.2). Catalysed by RHH-type transcriptional regulator, proline utilization regulon repressor / proline dehydrogenase / delta 1-pyrroline-5-carboxylate dehydrogenase: putA2 (YP_1542).
